EColiCore2 (ECC2) (klamt-lab/CommModelPy), a genome-scale metabolic model of an organism or community that the file does not name: subsystems with one or two reactions
The model file names no subsystems; reactions are grouped by the subsystem or pathway that their identifiers have in BiGG, VMH, KEGG or MetaCyc, so a group may be only a fragment of its pathway.

Biomass and maintenance functions
- ATP + H2O => ADP + H+ + Phosphate in the cytosol. ATP maintenance requirement (EC 3.6.1.15, 3.6.1.3, 3.6.1.5), no gene assigned.

Nitrogen metabolism
- ATP + CO2 + Ammonium <=> ADP + Carbamoylphosphate + 2 H+ in the cytosol. Carbamate kinase (EC 2.7.2.2), no gene assigned.

Iron uptake and metabolism
- 2 flavodoxinsemioxidized + Nicotinamideadeninedinucleotidephosphate-reduced => 2 Flavodoxinreduced + H+ + Nicotinamideadeninedinucleotidephosphate in the cytosol. Flavodoxin reductase (NADPH), no gene assigned.

Glutamate metabolism
- ATP + L-Glutamate + Ammonium => ADP + L-Glutamine + H+ + Phosphate in the cytosol. Glutamine synthetase (EC 6.3.1.2), no gene assigned.
- L-Glutamate + H2O + Nicotinamideadeninedinucleotidephosphate <=> 2-Oxoglutarate + H+ + Nicotinamideadeninedinucleotidephosphate-reduced + Ammonium in the cytosol. Glutamate dehydrogenase (NADP) (EC 1.4.1.13, 1.4.1.3, 1.4.1.4), no gene assigned.

Glyoxylate Metabolism
- H+ + 2 glxBIO => 2-Hydroxy-3-oxopropanoate + CO2 in the cytosol. Glyoxalate carboligase (EC 4.1.1.47), no gene assigned.
- ATP + (R)-Glycerate => 3-Phospho-D-glycerate + ADP + H+ in the cytosol. Glycerate kinase (EC 2.7.1.31), no gene assigned.

Methylglyoxal Metabolism
- Dihydroxyacetonephosphate => Methylglyoxal + Phosphate in the cytosol. Methylglyoxal synthase (EC 4.2.3.3), no gene assigned.
- H2O + Methylglyoxal => H+ + D-Lactate in the cytosol. Glyoxalase III (EC 4.2.1.130), no gene assigned.

Butanoate metabolism
- CO2 + H2O <=> H+ + Bicarbonate in the cytosol. HCO3 equilibration reaction (EC 4.2.1.1), no gene assigned.

Murein Biosynthesis
- 2 Undecaprenyl-diphospho-N-acetylmuramoyl-(N-acetylglucosamine)-L-ala-D-glu-meso-2,6-diaminopimeloyl-D-ala-D-ala [cytosol] => 2 H+ [cytosol] + 2 Undecaprenyldiphosphate [cytosol] + twolinkeddisacharidepentapeptidemureinunits(uncrosslinked,middleofchain) [periplasm]. Murein polymerizing transglycosylase, no gene assigned.
- twolinkeddisacharidepentapeptidemureinunits(uncrosslinked,middleofchain) => D-Alanine + twodisacharidelinkedmureinunits,pentapeptidecrosslinkedtetrapeptide(A2pm-D-ala)(middleofchain) in the periplasm. Murein crosslinking transpeptidase 1A:(A2pm->D-ala), no gene assigned.

Respiration
- ATP + Phosphate <=> ADP + Diphosphate in the cytosol. PPKr, no gene assigned.

Sulfur metabolism
- 5 H+ + 3 Nicotinamideadeninedinucleotidephosphate-reduced + Sulfite => 3 H2O + Hydrogensulfide + 3 Nicotinamideadeninedinucleotidephosphate in the cytosol. SULRi, no gene assigned.